Pathway: Selenocompound metabolism - Bradyrhizobium sp. I71
KEGG pathway brai00450
Organism: Bradyrhizobium sp. I71 (Prokaryotes > Bacteria > Alphaproteobacteria > Bradyrhizobium)
The steps and any description are KEGG's general ones. This genome's genes are matched to them by orthology.
Only part of this genome's gene assignments is listed here.
Class: Metabolism > Metabolism of other amino acids

[Reactions]
Selenate => Adenylyl selenate. ATP + Selenate <=> Diphosphate + Adenylyl selenate (R04929, EC 2.7.7.4). Catalysed by bifunctional enzyme CysN/CysC: cysC (FJV43_12255).
L-Selenocystathionine => Selenohomocysteine. L-Selenocystathionine + H2O <=> Selenohomocysteine + Ammonia + Pyruvate (R04941, EC 4.4.1.13). Catalysed by cysteine-S-conjugate beta-lyase: metC (FJV43_35195).
Selenohomocysteine => L-Selenomethionine. Selenohomocysteine + 5-Methyltetrahydropteroyltri-L-glutamate <=> L-Selenomethionine + Tetrahydropteroyltri-L-glutamate (R09365, EC 2.1.1.13). Catalysed by 5-methyltetrahydrofolate--homocysteine methyltransferase: metH (FJV43_12540).
